One subsystem of BC05_53 (blhansen/GEM_method_review), a genome-scale metabolic model of an organism or community that the file does not name: 4 reactions and 2 genes.
The model file names no subsystems; reactions are grouped by the subsystem or pathway that their identifiers have in BiGG, VMH, KEGG or MetaCyc, so a group may be only a fragment of its pathway.

reaction | equation | compartment | EC | gene rule | PMID
5-Aminolevulinate mitochondrial transport | 5-aminolevulinic acid [cytoplasm] ⇌ 5-aminolevulinic acid [mitochondrion] | several | - | - | -
protoporphyrinogen IX mitochondrial transport | protoporphyrinogen(2-) [cytoplasm] ⇌ protoporphyrinogen(2-) [mitochondrion] | several | - | - | -
protoporphyrinogen oxidase, mitochondrial | 3 dioxygen + 2 protoporphyrinogen(2-) → 6 H2O + 2 protoporphyrinate | mitochondrion | 1.3.3.4 | HGNC:9280 | -
Ferrochelatase, mitochondrial | iron(2+) + protoporphyrinate → 2 H+ + ferroheme b | mitochondrion | 4.99.1.1 | HGNC:3647 | -

Genes: HGNC:3647, HGNC:9280

Subsystem: Heme Biosynthesis